# Cardiolipin Biosynthesis CL(18:0/18:3(9Z,12Z,15Z)/20:4(5Z,8Z,11Z,14Z)/20:4(8Z,11Z,14Z,17Z)) (SMP0084682, PW085700)

Organism: Caenorhabditis elegans
Category: Metabolite Pathway / Metabolic

## Description
Cardiolipin (CL) is an important component of the inner mitochondrial membrane where it constitutes about 20% of the total lipid composition. It is essential for the optimal function of numerous enzymes that are involved in mitochondrial energy metabolism (Wikipedia). Cardiolipin biosynthesis occurs mainly in the mitochondria, but there also exists an alternative synthesis route for CDP-diacylglycerol that takes place in the endoplasmic reticulum. This second route may supplement this pathway. All membrane-localized enzymes are coloured dark green in the image. First, dihydroxyacetone phosphate (or glycerone phosphate) from glycolysis is used by the cytosolic enzyme glycerol-3-phosphate dehydrogenase [NAD(+)] to synthesize sn-glycerol 3-phosphate. Second, the mitochondrial outer membrane enzyme glycerol-3-phosphate acyltransferase esterifies an acyl-group to the sn-1 position of sn-glycerol 3-phosphate to form 1-acyl-sn-glycerol 3-phosphate (lysophosphatidic acid or LPA). Third, the enzyme 1-acyl-sn-glycerol-3-phosphate acyltransferase converts LPA into phosphatidic acid (PA or 1,2-diacyl-sn-glycerol 3-phosphate) by esterifying an acyl-group to the sn-2 position of the glycerol backbone. PA is then transferred to the inner mitochondrial membrane to continue cardiolipin synthesis. Fourth, magnesium-dependent phosphatidate cytidylyltransferase catalyzes the conversion of PA into CDP-diacylglycerol. Fifth, CDP-diacylglycerol--glycerol-3-phosphate 3-phosphatidyltransferase synthesizes phosphatidylglycerophosphate (PGP). Sixth, phosphatidylglycerophosphatase and protein-tyrosine phosphatase dephosphorylates PGP to form phosphatidylglycerol (PG). Last, cardiolipin synthase catalyzes the synthesis of cardiolipin by transferring a phosphatidyl group from a second CDP-diacylglycerol to PG.

## Reactions and transport
1. NADH + Dihydroxyacetone phosphate + Hydrogen Ion => NAD + Glycerol 3-phosphate; catalyst: Glycerol-3-phosphate dehydrogenase [NAD(+)], cytoplasmic (gpdh-2)
2. Stearoyl-CoA + Glycerol 3-phosphate => Coenzyme A + LPA(18:0/0:0); catalyst: Probable glycerol-3-phosphate acyltransferase, mitochondrial (acl-6)
3. LPA(18:0/0:0) + alpha-Linolenoyl-CoA => Coenzyme A + PA(18:0/18:3(9Z,12Z,15Z)); catalyst: Putative 1-acyl-sn-glycerol-3-phosphate acyltransferase acl-1 (acl-1)
4. Transport: PA(18:0/18:3(9Z,12Z,15Z)) [Mitochondrial Outer Membrane] => PA(18:0/18:3(9Z,12Z,15Z)) [Mitochondrial Inner Membrane]
5. PA(18:0/18:3(9Z,12Z,15Z)) + Cytidine triphosphate => CDP-DG(18:0/18:3(9Z,12Z,15Z)) + Pyrophosphate; catalyst: Phosphatidate cytidylyltransferase (cdgs-1); EC 2.7.7.41
6. CDP-DG(18:0/18:3(9Z,12Z,15Z)) + Glycerol 3-phosphate => Cytidine monophosphate + PGP(18:0/18:3(9Z,12Z,15Z)); catalyst: CDP-diacylglycerol--glycerol-3-phosphate 3-phosphatidyltransferase (pgs-1); EC 2.7.8.5
7. Water + PGP(18:0/18:3(9Z,12Z,15Z)) => Phosphate + PG(18:0/18:3(9Z,12Z,15Z)); catalyst: Uncharacterized protein (F13D11.3)
8. PG(18:0/18:3(9Z,12Z,15Z)) + CDP-DG(20:4(5Z,8Z,11Z,14Z)/20:4(8Z,11Z,14Z,17Z)) => Cytidine monophosphate + CL(18:0/18:3(9Z,12Z,15Z)/20:4(5Z,8Z,11Z,14Z)/20:4(8Z,11Z,14Z,17Z)); catalyst: Probable cardiolipin synthase (CMP-forming) (crls-1)

## Linked pathways
Glycolysis via Dihydroxyacetone phosphate

## Proteins
Probable glycerol-3-phosphate dehydrogenase 2 (gpdh-2, P34517); Probable cardiolipin synthase (CMP-forming) (crls-1, O01916); Uncharacterized protein (F13D11.3, Q19388); CDP-diacylglycerol--glycerol-3-phosphate 3-phosphatidyltransferase (pgs-1, Q9BL79); Phosphatidate cytidylyltransferase (cdgs-1, P53439); Putative 1-acyl-sn-glycerol-3-phosphate acyltransferase acl-1 (acl-1, Q93841); Probable glycerol-3-phosphate acyltransferase, mitochondrial (acl-6, Q22949)

## Metabolites
CDP-DG(18:0/18:3(9Z,12Z,15Z)); CDP-DG(20:4(5Z,8Z,11Z,14Z)/20:4(8Z,11Z,14Z,17Z)); CL(18:0/18:3(9Z,12Z,15Z)/20:4(5Z,8Z,11Z,14Z)/20:4(8Z,11Z,14Z,17Z)); Coenzyme A; Cytidine monophosphate; Cytidine triphosphate; Dihydroxyacetone phosphate; Glycerol 3-phosphate; Hydrogen Ion; LPA(18:0/0:0); NAD; NADH; PA(18:0/18:3(9Z,12Z,15Z)); PG(18:0/18:3(9Z,12Z,15Z)); PGP(18:0/18:3(9Z,12Z,15Z)); Phosphate; Pyrophosphate; Stearoyl-CoA; Water; alpha-Linolenoyl-CoA

## References
PMID 22409430, PMID 28978773, PMID 26121959, PMID 7906398, PMID 9851916, PMID 24449268